40091.23 (emmamglass/Bacterial_Pathogens_GENRE_Database): Chloroalkane and chloroalkene degradation
Organism: Helcococcus kunzii
7 reactions and 5 genes.
The model file names no subsystems; reactions are grouped by the subsystem or pathway that their identifiers have in BiGG, VMH, KEGG or MetaCyc, so a group may be only a fragment of its pathway.
Identifiers like dho:Dia5BBH33_02840 are KEGG genes, often of other species, which seem to stand in for this genome's matching genes.

1. Chloroacetaldehyde:NAD+ oxidoreductase, EC 1.2.1.-, 1.2.1.3
   2-Chloroethanal + H2O + NAD <-> Chloroacetic acid + NADH + 2 H+  (cytosol)
   Genes: dho:Dia5BBH33_02840

2. cis-1,3-Dichloropropene chlorohydrolase, EC 3.8.1.5
   cis-1,3-Dichloropropene + H2O <-> H+ + Cl- + cis-3-Chloro-2-propene-1-ol  (cytosol)
   Genes: dia:Dtpsy_1592

3. 1,2-Dichloroethane halidohydrolase, EC 3.8.1.5
   Dutch liquid + H2O <-> 2-Chloroethanol + H+ + Cl-  (cytosol)
   Genes: dia:Dtpsy_1592

4. trans-1,3-Dichloropropene chlorohydrolase, EC 3.8.1.5
   trans-1,3-Dichloropropene + H2O <-> trans-3-Chloro-2-propene-1-ol + H+ + Cl-  (cytosol)
   Genes: dia:Dtpsy_1592

5. cis-3-Chloro-2-propene-1-ol:NAD+ oxidoreductase, EC 1.1.1.1
   cis-3-Chloro-2-propene-1-ol + NAD <-> NADH + H+ + cis-3-Chloroallyl aldehyde  (cytosol)
   Genes: eio:H9L01_00990 or cml:BN424_2072

6. rxn06890, EC 1.2.1.3
   cis-3-Chloroallyl aldehyde + H2O -> cis-3-Chloroacrylic acid + 3 H+  (cytosol)
   Genes: dho:Dia5BBH33_02840

7. Reduced Ferredoxin:Acetylene Oxidoreductase (Atp-Hydrolysing), EC 1.18.6.1
   Ethyne + H2O + ATP + H+ + Reducedferredoxin <-> Ethylene + ADP + Phosphate + Oxidizedferredoxin  (cytosol)
   Genes: mvn:Mevan_1152

Genes: dho:Dia5BBH33_02840, eio:H9L01_00990, cml:BN424_2072, dia:Dtpsy_1592, mvn:Mevan_1152